KBase model GCF_000341385.1: Arginine and proline metabolism
Organism: Bartonella vinsonii subsp. berkhoffii str. Winnie
14 reactions and 8 genes.
The model file names no subsystems; reactions are grouped by the subsystem or pathway that their identifiers have in BiGG, VMH, KEGG or MetaCyc, so a group may be only a fragment of its pathway.

1. N2-Acetyl-L-ornithine:2-oxoglutarate aminotransferase, EC 2.6.1.11
   2-Oxoglutarate + N-Acetylornithine <=> L-Glutamate + 2-Acetamido-5-oxopentanoate  (cytosol)
   Genes: BVWIN_RS00500

2. ATP:L-glutamate 5-phosphotransferase, EC 2.7.2.11
   ATP + L-Glutamate <=> ADP + L-Glutamyl 5-phosphate  (cytosol)
   Genes: BVWIN_RS00725

3. L-glutamate-5-semialdehyde:NADP+ 5-oxidoreductase (phosphorylating), EC 1.2.1.41
   NADPH + H+ + L-Glutamyl 5-phosphate => NADP + Phosphate + L-Glutamate5-semialdehyde  (cytosol)
   Genes: BVWIN_RS00730

4. L-glutamate 5-semialdehyde dehydratase (spontaneous)
   L-Glutamate5-semialdehyde => H2O + H+ + 1-Pyrroline-5-carboxylate  (cytosol)

5. L-Proline:NADP+ 5-oxidoreductase, EC 1.5.1.2
   NADP + L-Proline <=> NADPH + 2 H+ + 1-Pyrroline-5-carboxylate  (cytosol)
   Genes: BVWIN_RS05615

6. L-Proline:NAD+ 5-oxidoreductase, EC 1.5.1.2
   NAD + L-Proline <=> NADH + 2 H+ + 1-Pyrroline-5-carboxylate  (cytosol)
   Genes: BVWIN_RS05615

7. Acetyl-CoA:L-glutamate N-acetyltransferase, EC 2.3.1.1
   Acetyl-CoA + L-Glutamate => CoA + H+ + N-Acetyl-L-glutamate  (cytosol)
   Genes: BVWIN_RS00940

8. N2-Acetyl-L-ornithine:L-glutamate N-acetyltransferase, EC 2.3.1.35
   L-Glutamate + N-Acetylornithine <=> Ornithine + N-Acetyl-L-glutamate  (cytosol)
   Genes: BVWIN_RS00940

9. L-ornithine carboxy-lyase (putrescine-forming), EC 4.1.1.17
   Ornithine + H+ => CO2 + Putrescine  (cytosol)

10. Carbamoyl-phosphate:L-ornithine carbamoyltransferase, EC 2.1.3.3
   Ornithine + Carbamoylphosphate => Phosphate + H+ + Citrulline  (cytosol)

11. ATP:N-acetyl-L-glutamate 5-phosphotransferase, EC 2.7.2.8
   ATP + N-Acetyl-L-glutamate <=> ADP + n-acetylglutamyl-phosphate  (cytosol)
   Genes: BVWIN_RS00310

12. N-acetyl-L-glutamate-5-semialdehyde:NADP+ 5-oxidoreductase (phosphrylating), EC 1.2.1.38
   NADPH + H+ + n-acetylglutamyl-phosphate => NADP + Phosphate + 2-Acetamido-5-oxopentanoate  (cytosol)
   Genes: BVWIN_RS04315

13. 4-Aminobutyraldehyde:NAD+ oxidoreductase, EC 1.2.1.3
   H2O + NADP + 4-Aminobutanal => NADPH + 2 H+ + GABA  (cytosol)
   Genes: BVWIN_RS01440

14. 4-aminobutanal:NAD+ 1-oxidoreductase, EC 1.2.1.-, 1.2.1.19, 1.2.1.3
   H2O + NAD + 4-Aminobutanal => NADH + 2 H+ + GABA  (cytosol)
   Genes: BVWIN_RS01440

Genes: BVWIN_RS00725, BVWIN_RS00940, BVWIN_RS00500, BVWIN_RS00310, BVWIN_RS05615, BVWIN_RS01440, BVWIN_RS00730, BVWIN_RS04315